37734.92 (emmamglass/PATHGENN): Pantothenate and CoA biosynthesis
Organism: Enterococcus casseliflavus
13 reactions and 13 genes.
The model file names no subsystems; reactions are grouped by the subsystem or pathway that their identifiers have in BiGG, VMH, KEGG or MetaCyc, so a group may be only a fragment of its pathway.
Identifiers like ecas:ECBG_01827 are KEGG genes, often of other species, which seem to stand in for this genome's matching genes.

reaction | equation | compartment | EC | gene rule | PMID
rxn33164_c: Acetolactate Synthase | 2 Pyruvate + H+ → ALCTT + CO2 | cytosol | 2.2.1.6 | ecas:ECBG_01827 or ega:AL523_05965 or efl:EF62_1657 or ecas:ECBG_01826 | -
rxn33637_c: 2,3-Dihydroxy-3-Methylbutanoate:Nadp+ Oxidoreductase (Isomerizing) | NADPH + H+ + ALCTT ⇌ 2,3-Dihydroxy-isovalerate + NADP | cytosol | 1.1.1.86 | ecas:ECBG_01828 | -
rxn32553_c: 2,3-Dihydroxy-3-methylbutanoate hydro-lyase | 2,3-Dihydroxy-isovalerate → H2O + 3-Methyl-2-oxobutanoate | cytosol | 4.2.1.9 | ega:AL523_10255 | -
rxn06023_c: CoA:apo-[acyl-carrier-protein] pantetheinephosphotransferase | apo-ACP + CoA ⇌ ACP + Adenosine 3-5-bisphosphate | cytosol | 2.7.8.-, 2.7.8.7 | ega:AL523_02630 | -
rxn02128_c: ATP:pantothenate 4'-phosphotransferase | Pantetheine + ATP ⇌ Phosphopantetheine + ADP + H+ | cytosol | 2.7.1.33, 2.7.1.34 | ecas:ECBG_01361 | -
rxn32643_c: Pantetheine-Phosphate Adenylyltransferase | ATP + Phosphopantetheine → PPi + Dephospho-CoA | cytosol | 2.7.7.3 | ecas:ECBG_00858 | -
rxn33067_c: Dephospho-Coa Kinase | ATP + Dephospho-CoA → ADP + CoA + H+ | cytosol | 2.7.1.24 | ega:AL523_14150 | -
rxn03047_c: ATP:pantothenate 4'-phosphotransferase | N-Pantothenoylcysteine + ATP ⇌ ADP + H+ + (R)-4'-Phosphopantothenoyl-L-cysteine | cytosol | 2.7.1.33 | ecas:ECBG_01361 | -
rxn02341_c: N-[(R)-4'-Phosphopantothenoyl]-L-cysteine carboxy-lyase | (R)-4'-Phosphopantothenoyl-L-cysteine + H+ → Phosphopantetheine + CO2 | cytosol | 4.1.1.36 | ecas:ECBG_02688 | -
rxn37906_c: (R)-Pantoate:NADP+ 2-oxidoreductase | Pantoate + NADP ⇌ 2-Dehydropantoate + NADPH + H+ | cytosol | 1.1.1.169 | ecas:ECBG_02508 | -
R03018_c: ATP:pantothenate 4-phosphotransferase | H2O [cytosol] + ATP [cytosol] + PAN [extracellular] → ADP [cytosol] + Phosphate [cytosol] + H+ [cytosol] + PAN [cytosol] | several | - | - | -
rxn12510_c: ATP:pantothenate 4'-phosphotransferase | PAN + ATP ⇌ 4-phosphopantothenate + ADP + H+ | cytosol | 2.7.1.33 | ecas:ECBG_01361 | -
rxn09177_c: (R)-4'-Phosphopantothenate:L-Cysteine Ligase | 4-phosphopantothenate + CTP + L-Cysteine → PPi + CMP + 2 H+ + (R)-4'-Phosphopantothenoyl-L-cysteine | cytosol | 6.3.2.5 | ecas:ECBG_02689 | -